Methylglyoxal Metabolism in an organism or community that the file does not name
Subsystem of SRR9275525.asm1 (Gibbons-Lab/2021_microbiome_course_data), a genome-scale metabolic model of an organism or community that the file does not name. It holds 4 reactions and 7 genes.
The model file names no subsystems; reactions are grouped by the subsystem or pathway that their identifiers have in BiGG, VMH, KEGG or MetaCyc, so a group may be only a fragment of its pathway.

1. Methylglyoxal synthase, EC 4.2.3.3
   Dihydroxyacetone phosphate => Methylglyoxal + Phosphate  (cytosol)
   Genes: k141_7_23 (can also be spontaneous)

2. Aldose reductase (methylglyoxal), EC 1.1.1.-
   H+ + Methylglyoxal + NADPH => Acetol cytosol + NADP+  (cytosol)
   Genes: k141_14_18 or k141_18_17 or k141_28_12 or k141_32_13 or k141_33_32

3. D-Lactaldehyde:NAD+ 1-oxidoreductase, EC 1.1.1.78, 1.1.1.79
   H+ + Methylglyoxal + NADH => D-Lactaldehyde + NAD+  (cytosol)
   Genes: k141_32_13 or k141_33_32

4. Lacaldehyde reductase (R-propane-1,2-diol forming), EC 1.1.1.77
   H+ + D-Lactaldehyde + NADH <=> (R)-Propane-1,2-diol + NAD+  (cytosol)
   Genes: k141_17_290 or k141_33_32